Path2Models BMID000000140641: Fatty acid biosynthesis
Organism: Acinetobacter baumannii MDR-ZJ06
43 reactions and 20 genes.
The model assigns no subsystems; reactions are grouped by the KEGG pathway of their KEGG reaction, so a group may be only a fragment of its pathway. Arrows are two-way because the pipeline did not curate directions.

reaction | equation | compartment | EC | gene rule | PMID
R07765 | H(+) + NADH(2-) + (2E)-Octadecenoyl-[acp] ⇌ Octadecanoyl-[acyl-carrier protein] + NAD(+) | intracellular | 1.3.1.93 | ABZJ_00574 | -
Acyl-[acyl-carrier-protein],hydrogen-donor:oxygen oxidoreductase | Oleoyl-[acyl-carrier protein] + 2 H2O + an oxidized electron acceptor ⇌ Octadecanoyl-[acyl-carrier protein] + AH2 + dioxygen | intracellular | 1.14.19.2 | ABZJ_03312 | -
Hexadecanoyl-[acyl-carrier protein]:malonyl-CoA C-acyltransferase(decarboxylating, oxoacyl- and enoyl-reducing) | H(+) + NADH(2-) + trans-Hexadec-2-enoyl-[acp] ⇌ NAD(+) + palmitoyl-[acyl-carrier protein] | intracellular | 1.3.1.9, 2.3.1.86 | ABZJ_00574 | -
R07762 | CO(2) + 3-Oxostearoyl-[acp] + holo-[acyl-carrier protein] ⇌ carboxyacetyl-[acyl-carrier protein] + palmitoyl-[acyl-carrier protein] | intracellular | 2.3.1.179, 2.3.1.199, 2.3.1.41 | ABZJ_00565 or ABZJ_00113 or ABZJ_00562 or ABZJ_00854 | -
Hexadecanoyl-[acyl-carrier protein:malonyl-CoA C-acyltransferase(decarboxylating, oxoacyl- and enoyl-reducing and thioester-hydrolysing) | H(+) + trans-Hexadec-2-enoyl-[acp] + NADPH ⇌ NADP(+) + palmitoyl-[acyl-carrier protein] | intracellular | 1.3.1.10, 2.3.1.85 | ABZJ_00574 | -
R07763 | H(+) + 3-Oxostearoyl-[acp] + NADPH ⇌ 3-Hydroxyoctadecanoyl-[acp] + NADP(+) | intracellular | 1.1.1.100 | ABZJ_00564 or ABZJ_00818 or ABZJ_01610 or ABZJ_02151 or ABZJ_02406 | -
R07764 | H2O + (2E)-Octadecenoyl-[acp] ⇌ 3-Hydroxyoctadecanoyl-[acp] | intracellular | 4.2.1.134 | ABZJ_02269 | -
(3R)-3-Hydroxypalmitoyl-[acyl-carrier-protein]:NADP+ oxidoreductase | H(+) + 3-oxopalmitoyl-[acyl-carrier protein] + NADPH ⇌ (3R)-3-Hydroxypalmitoyl-[acyl-carrier protein] + NADP(+) | intracellular | 1.1.1.100, 2.3.1.85, 2.3.1.86 | ABZJ_00564 or ABZJ_00818 or ABZJ_01610 or ABZJ_02151 or ABZJ_02406 | -
(3R)-3-Hydroxypalmitoyl-[acyl-carrier-protein] hydro-lyase | H2O + trans-Hexadec-2-enoyl-[acp] ⇌ (3R)-3-Hydroxypalmitoyl-[acyl-carrier protein] | intracellular | 2.3.1.85, 2.3.1.86, 4.2.1.59, 4.2.1.61 | ABZJ_02269 | -
(3R)-3-Hydroxytetradecanoyl-[acyl-carrier-protein]:NADP+ oxidoreductase | H(+) + 3-Oxotetradecanoyl-[acp] + NADPH ⇌ (3R)-3-Hydroxytetradecanoyl-[acyl-carrier protein] + NADP(+) | intracellular | 1.1.1.100, 2.3.1.85, 2.3.1.86 | ABZJ_00564 or ABZJ_00818 or ABZJ_01610 or ABZJ_02151 or ABZJ_02406 | -
(3R)-3-Hydroxypalmitoyl-[acyl-carrier-protein] hydro-lyase | H2O + trans-Tetradec-2-enoyl-[acp] ⇌ (3R)-3-Hydroxytetradecanoyl-[acyl-carrier protein] | intracellular | 2.3.1.85, 2.3.1.86, 4.2.1.59, 4.2.1.61 | ABZJ_02269 | -
(3R)-3-Hydroxydodecanoyl-[acyl-carrier-protein]:NADP+ oxidoreductase | H(+) + 3-Oxododecanoyl-[acp] + NADPH ⇌ (R)-3-Hydroxydodecanoyl-[acp] + NADP(+) | intracellular | 1.1.1.100, 2.3.1.85, 2.3.1.86 | ABZJ_00564 or ABZJ_00818 or ABZJ_01610 or ABZJ_02151 or ABZJ_02406 | -
(3R)-3-Hydroxybutanoyl-[acyl-carrier-protein] hydro-lyase | H2O + trans-Dodec-2-enoyl-[acp] ⇌ (R)-3-Hydroxydodecanoyl-[acp] | intracellular | 2.3.1.85, 2.3.1.86, 4.2.1.58, 4.2.1.59, 4.2.1.60, 4.2.1.61 | ABZJ_02269 | -
(3R)-3-Hydroxydecanoyl-[acyl-carrier-protein]:NADP+ oxidoreductase | H(+) + 3-Oxodecanoyl-[acp] + NADPH ⇌ (3R)-3-Hydroxydecanoyl-[acyl-carrier protein] + NADP(+) | intracellular | 1.1.1.100, 2.3.1.85, 2.3.1.86 | ABZJ_00564 or ABZJ_00818 or ABZJ_01610 or ABZJ_02151 or ABZJ_02406 | -
(3R)-3-Hydroxybutanoyl-[acyl-carrier-protein] hydro-lyase | H2O + trans-Dec-2-enoyl-[acp] ⇌ (3R)-3-Hydroxydecanoyl-[acyl-carrier protein] | intracellular | 2.3.1.85, 2.3.1.86, 4.2.1.58, 4.2.1.59, 4.2.1.60, 4.2.1.61 | ABZJ_02269 | -
(3R)-3-Hydroxyoctanoyl-[acyl-carrier-protein]:NADP+ oxidoreductase | H(+) + 3-Oxooctanoyl-[acp] + NADPH ⇌ (3R)-3-Hydroxyoctanoyl-[acyl-carrier protein] + NADP(+) | intracellular | 1.1.1.100, 2.3.1.85, 2.3.1.86 | ABZJ_00564 or ABZJ_00818 or ABZJ_01610 or ABZJ_02151 or ABZJ_02406 | -
(3R)-3-Hydroxybutanoyl-[acyl-carrier-protein] hydro-lyase | H2O + trans-Oct-2-enoyl-[acp] ⇌ (3R)-3-Hydroxyoctanoyl-[acyl-carrier protein] | intracellular | 2.3.1.85, 2.3.1.86, 4.2.1.58, 4.2.1.59, 4.2.1.61 | ABZJ_02269 | -
(3R)-3-Hydroxyhexanoyl-[acyl-carrier-protein]:NADP+ oxidoreductase | H(+) + 3-Oxohexanoyl-[acp] + NADPH ⇌ (R)-3-Hydroxyhexanoyl-[acp] + NADP(+) | intracellular | 1.1.1.100, 2.3.1.85, 2.3.1.86 | ABZJ_00564 or ABZJ_00818 or ABZJ_01610 or ABZJ_02151 or ABZJ_02406 | -
(3R)-3-Hydroxybutanoyl-[acyl-carrier-protein] hydro-lyase | H2O + trans-Hex-2-enoyl-[acp] ⇌ (R)-3-Hydroxyhexanoyl-[acp] | intracellular | 2.3.1.85, 2.3.1.86, 4.2.1.58, 4.2.1.59 | ABZJ_02269 | -
(3R)-3-Hydroxybutanoyl-[acyl-carrier protein]:NADP+ oxidoreductase | H(+) + acetoacetyl-[acyl-carrier protein] + NADPH ⇌ NADP(+) + (3R)-3-Hydroxybutanoyl-[acyl-carrier protein] | intracellular | 1.1.1.100, 2.3.1.85, 2.3.1.86 | ABZJ_00564 or ABZJ_00818 or ABZJ_01610 or ABZJ_02151 or ABZJ_02406 | -
(3R)-3-Hydroxybutanoyl-[acyl-carrier-protein] hydro-lyase | H2O + But-2-enoyl-[acyl-carrier protein] ⇌ (3R)-3-Hydroxybutanoyl-[acyl-carrier protein] | intracellular | 4.2.1.58, 4.2.1.59 | ABZJ_02269 | -
Tetradecanoyl-[acyl-carrier protein]:malonyl-CoA C-acyltransferase(decarboxylating, oxoacyl- and enoyl-reducing and thioester-hydrolysing) | H(+) + trans-Tetradec-2-enoyl-[acp] + NADPH ⇌ NADP(+) + myristoyl-[acyl-carrier protein] | intracellular | 1.3.1.10, 2.3.1.85 | ABZJ_00574 | -
Tetradecanoyl-[acyl-carrier protein]:malonyl-[acyl-carrier-protein] C-acyltransferase (decarboxylating) | CO(2) + 3-oxopalmitoyl-[acyl-carrier protein] + holo-[acyl-carrier protein] ⇌ carboxyacetyl-[acyl-carrier protein] + myristoyl-[acyl-carrier protein] | intracellular | 2.3.1.179, 2.3.1.180, 2.3.1.41, 2.3.1.85, 2.3.1.86 | ABZJ_00565 or ABZJ_00113 or ABZJ_00562 or ABZJ_00854 | -
dodecanoyl-[acyl-carrier-protein]:malonyl-[acyl-carrier-protein] C-acyltransferase (decarboxylating) | CO(2) + 3-Oxotetradecanoyl-[acp] + holo-[acyl-carrier protein] ⇌ carboxyacetyl-[acyl-carrier protein] + a dodecanoyl-[acp] | intracellular | 2.3.1.179, 2.3.1.180, 2.3.1.41, 2.3.1.85, 2.3.1.86 | ABZJ_00565 or ABZJ_00113 or ABZJ_00562 or ABZJ_00854 | -
Dodecanoyl-[acyl-carrier protein]:malonyl-CoA C-acyltransferase(decarboxylating, oxoacyl- and enoyl-reducing) | H(+) + NADH(2-) + trans-Dodec-2-enoyl-[acp] ⇌ a dodecanoyl-[acp] + NAD(+) | intracellular | 1.3.1.9, 2.3.1.86 | ABZJ_00574 | -
Dodecanoyl-[acyl-carrier protein]: malonyl-CoA C-acyltransferase(decarboxylating, oxoacyl- and enoyl-reducing and thioester-hydrolysing) | H(+) + trans-Dodec-2-enoyl-[acp] + NADPH ⇌ NADP(+) + a dodecanoyl-[acp] | intracellular | 1.3.1.10, 2.3.1.85 | ABZJ_00574 | -
Decanoyl-[acyl-carrier protein]:malonyl-CoA C-acyltransferase(decarboxylating, oxoacyl- and enoyl-reducing and thioester-hydrolysing) | H(+) + trans-Dec-2-enoyl-[acp] + NADPH ⇌ decanoyl-[acyl-carrier protein] + NADP(+) | intracellular | 1.3.1.10, 2.3.1.85 | ABZJ_00574 | -
Decanoyl-[acyl-carrier protein]:malonyl-[acyl-carrier-protein] C-acyltransferase (decarboxylating) | CO(2) + 3-Oxododecanoyl-[acp] + holo-[acyl-carrier protein] ⇌ decanoyl-[acyl-carrier protein] + carboxyacetyl-[acyl-carrier protein] | intracellular | 2.3.1.179, 2.3.1.180, 2.3.1.41, 2.3.1.85, 2.3.1.86 | ABZJ_00565 or ABZJ_00113 or ABZJ_00562 or ABZJ_00854 | -
Decanoyl-[acyl-carrier protein]:malonyl-CoA C-acyltransferase(decarboxylating, oxoacyl- and enoyl-reducing) | H(+) + NADH(2-) + trans-Dec-2-enoyl-[acp] ⇌ decanoyl-[acyl-carrier protein] + NAD(+) | intracellular | 1.3.1.9, 2.3.1.86 | ABZJ_00574 | -
Tetradecanoyl-[acyl-carrier protein]:malonyl-CoA C-acyltransferase(decarboxylating, oxoacyl- and enoyl-reducing) | H(+) + NADH(2-) + trans-Tetradec-2-enoyl-[acp] ⇌ myristoyl-[acyl-carrier protein] + NAD(+) | intracellular | 1.3.1.9, 2.3.1.86 | ABZJ_00574 | -
Octanoyl-[acyl-carrier protein]:malonyl-CoA C-acyltransferase(decarboxylating, oxoacyl- and enoyl-reducing) | H(+) + NADH(2-) + trans-Oct-2-enoyl-[acp] ⇌ NAD(+) + octanoyl-[acyl-carrier protein] | intracellular | 1.3.1.9, 2.3.1.86 | ABZJ_00574 | -
Hexanoyl-[acyl-carrier protein]:malonyl-CoA C-acyltransferase(decarboxylating, oxoacyl- and enoyl-reducing) | H(+) + NADH(2-) + trans-Hex-2-enoyl-[acp] ⇌ Hexanoyl-[acp] + NAD(+) | intracellular | 1.3.1.9, 2.3.1.86 | ABZJ_00574 | -
hexanoyl-[acyl-carrier protein]:malonyl-[acyl-carrier-protein] C-acyltransferase (decarboxylating) | CO(2) + 3-Oxooctanoyl-[acp] + holo-[acyl-carrier protein] ⇌ carboxyacetyl-[acyl-carrier protein] + Hexanoyl-[acp] | intracellular | 2.3.1.179, 2.3.1.180, 2.3.1.41, 2.3.1.85, 2.3.1.86 | ABZJ_00565 or ABZJ_00113 or ABZJ_00562 or ABZJ_00854 | -
Hexanoyl-[acyl-carrier protein]:oxoacyl- and enoyl-reducing and thioester-hydrolysing) | H(+) + trans-Hex-2-enoyl-[acp] + NADPH ⇌ Hexanoyl-[acp] + NADP(+) | intracellular | 1.3.1.10, 2.3.1.85 | ABZJ_00574 | -
Octanoyl-[acyl-carrier protein]:malonyl-CoA C-acyltransferase(decarboxylating, oxoacyl- and enoyl-reducing and thioester-hydrolysing) | H(+) + trans-Oct-2-enoyl-[acp] + NADPH ⇌ NADP(+) + octanoyl-[acyl-carrier protein] | intracellular | 1.3.1.10, 2.3.1.85 | ABZJ_00574 | -
Butyryl-[acyl-carrier protein]:malonyl-CoA C-acyltransferase(decarboxylating, oxoacyl- and enoyl-reducing and thioester-hydrolysing) | H(+) + But-2-enoyl-[acyl-carrier protein] + NADPH ⇌ Butyryl-[acp] + NADP(+) | intracellular | 1.3.1.10 | ABZJ_00574 | -
butyryl-[acyl-carrier protein]:malonyl-[acyl-carrier-protein] C-acyltransferase (decarboxylating) | CO(2) + 3-Oxohexanoyl-[acp] + holo-[acyl-carrier protein] ⇌ carboxyacetyl-[acyl-carrier protein] + Butyryl-[acp] | intracellular | 2.3.1.179, 2.3.1.180, 2.3.1.41, 2.3.1.85, 2.3.1.86 | ABZJ_00565 or ABZJ_00113 or ABZJ_00562 or ABZJ_00854 | -
Butyryl-[acyl-carrier protein]:malonyl-CoA C-acyltransferase(decarboxylating, oxoacyl- and enoyl-reducing) | H(+) + NADH(2-) + But-2-enoyl-[acyl-carrier protein] ⇌ Butyryl-[acp] + NAD(+) | intracellular | 1.3.1.9, 2.3.1.86 | ABZJ_00574 | -
Octanoyl-[acyl-carrier protein]:malonyl-[acyl-carrier-protein] C-acyltransferase (decarboxylating) | CO(2) + 3-Oxodecanoyl-[acp] + holo-[acyl-carrier protein] ⇌ carboxyacetyl-[acyl-carrier protein] + octanoyl-[acyl-carrier protein] | intracellular | 2.3.1.179, 2.3.1.180, 2.3.1.41, 2.3.1.85, 2.3.1.86 | ABZJ_00565 or ABZJ_00113 or ABZJ_00562 or ABZJ_00854 | -
Malonyl-CoA:[acyl-carrier-protein] S-malonyltransferase | CoA + carboxyacetyl-[acyl-carrier protein] ⇌ malonyl-CoA(5-) + holo-[acyl-carrier protein] | intracellular | 2.3.1.0, 2.3.1.39, 2.3.1.85, 2.3.1.86 | ABZJ_00817 or ABZJ_01628 | -
Acyl-[acyl-carrier-protein]:malonyl-[acyl-carrier-protein] C-acyltransferase (decarboxylating) | acetyl-[acyl-carrier protein] + carboxyacetyl-[acyl-carrier protein] ⇌ acetoacetyl-[acyl-carrier protein] + CO(2) + holo-[acyl-carrier protein] | intracellular | 2.3.1.179, 2.3.1.180, 2.3.1.41, 2.3.1.85, 2.3.1.86 | ABZJ_00113 or ABZJ_00562 or ABZJ_00854 or ABZJ_00565 | -
Acetyl-CoA:carbon-dioxide ligase (ADP-forming) | H(+) + malonyl-CoA(5-) + ADP + phosphate ⇌ acetyl-CoA(4-) + ATP + bicarbonate | intracellular | 6.4.1.2 | ABZJ_00646 or ABZJ_02318 or ABZJ_02319 or ABZJ_03299 or ABZJ_01429 | -
Palmitate:CoA ligase (AMP-forming) | diphosphate(3-) + AMP + palmitoyl-CoA ⇌ palmitate + CoA + ATP | intracellular | 6.2.1.12, 6.2.1.3 | ABZJ_00219 | -